Peptidoglycan biosynthesis in an organism or community that the file does not name
Subsystem of GCF_964063355.1_Latilactobacillus_curvatus_CIRM-BIA2781_protein_gapfilled_noO2_appliedMedium (Shinzen31/content), a genome-scale metabolic model of an organism or community that the file does not name. It holds 9 reactions and 6 genes.
The model file names no subsystems; reactions are grouped by the subsystem or pathway that their identifiers have in BiGG, VMH, KEGG or MetaCyc, so a group may be only a fragment of its pathway.

1. Undecaprenyl-diphosphate phosphohydrolase, EC 3.6.1.27
   Bactoprenyl diphosphate + H2O => Phosphate + 2 H+ + Undecaprenylphosphate  (cytosol)
   Genes: WP_035186127.1

2. UDPMurAc(oyl-L-Ala-D-gamma-Glu-L-Lys-D-Ala-D-Ala):undecaprenyl-phosphate phospho-N-acetylmuramoyl-pentapeptide-transferase, EC 2.7.8.13
   Undecaprenylphosphate + UDPMurAc(oyl-L-Ala-D-gamma-Glu-L-Lys-D-Ala-D-Ala) <=> UMP + MurAc(oyl-L-Ala-D-gamma-Glu-L-Lys-D-Ala-D-Ala)-diphospho- undecaprenol  (cytosol)
   Genes: WP_076787711.1

3. UDP-N-acetylmuramoyl-L-alanyl-gamma-D-glutamyl-meso-2,6-diaminopimeloyl-D-alanyl-D-alanine:undecaprenyl-phosphate phospho-N-acetylmuramoyl-pentapeptide-transferase, EC 2.7.8.13
   UDP-N-acetylmuramoyl-L-alanyl-D-glutamyl-6-carboxy-L-lysyl-D-alanyl- D-alanine + Undecaprenylphosphate <=> Undecaprenyl-diphospho-N-acetylmuramoyl-L-alanyl-D-glutamyl-meso-2-6-diaminopimeloyl-D-alanyl-D-alanine + UMP  (cytosol)
   Genes: WP_076787711.1

4. UDP-N-acetyl-D-glucosamine:undecaprenyl-diphospho-N-acetylmuramoyl-L-alanyl-gamma-D-glutamyl-meso-2,6-diaminopimeloyl-D-alanyl-D-alanine 4-beta-N-acetylglucosaminlytransferase, EC 2.4.1.227
   UDP-N-acetylglucosamine + Undecaprenyl-diphospho-N-acetylmuramoyl-L-alanyl-D-glutamyl-meso-2-6-diaminopimeloyl-D-alanyl-D-alanine <=> UDP + Undecaprenyl-diphospho-N-acetylmuramoyl--N-acetylglucosamine-L-ala-D-glu-meso-2-6-diaminopimeloyl-D-ala-D-ala  (cytosol)
   Genes: WP_085844834.1

5. UDP-N-acetyl-D-glucosamine:N-acetyl-alpha-D-muramyl(oyl-L-Ala-gamma-D-Glu-L-Lys-D-Ala-D-Ala)-diphosphoundecaprenol 4-beta-N-acetylglucosaminlytransferase, EC 2.4.1.227
   UDP-N-acetylglucosamine + MurAc(oyl-L-Ala-D-gamma-Glu-L-Lys-D-Ala-D-Ala)-diphospho- undecaprenol <=> UDP + Undecaprenyl-diphospho-N-acetylmuramoyl-(N-acetylglucosamine)-L-alanyl-gamma-D-glutamyl-L-lysyl-D-alanyl-D-alanine  (cytosol)
   Genes: WP_085844834.1

6. Undecaprenyl-diphospho-N-acetylmuramoyl-(N-acetylglucosamine)-L-alanyl-gamma-D-glutamyl-L-lysyl-D-alanyl-D-alanine:ammonia ligase (ADP-forming), EC 6.3.5.-
   ATP + NH3 + Undecaprenyl-diphospho-N-acetylmuramoyl-(N-acetylglucosamine)-L-alanyl-gamma-D-glutamyl-L-lysyl-D-alanyl-D-alanine => Undecaprenyl-diphospho-N-acetylmuramoyl-(N-acetylglucosamine)-L-alanyl-D-isoglutaminyl-L-lysyl-D-alanyl-D-alanine + ADP + Phosphate + H+  (cytosol)
   Genes: WP_039098814.1

7. UDP-N-acetylmuramoyl-L-alanyl-D-glutamyl-L-lysine:alanyl-D-alanine, EC 6.3.2.10
   Ala-Ala + UDP-N-acetylmuramoyl-L-alanyl-gamma-D-glutamyl-L-lysine + ATP => ADP + Phosphate + H+ + UDPMurAc(oyl-L-Ala-D-gamma-Glu-L-Lys-D-Ala-D-Ala)  (cytosol)
   Genes: WP_076786590.1

8. UDP-N-acetylmuramoyl-L-alanyl-D-glutamate:L-lysine gamma-ligase (ADP-forming), EC 6.3.2.7
   L-Lysine + UDP-N-acetylmuramoyl-L-alanyl-D-glutamate + ATP => UDP-N-acetylmuramoyl-L-alanyl-D-glutamyl-L-lysine + ADP + Phosphate + H+  (cytosol)
   Genes: WP_367370207.1

9. [poly-N-acetyl-D-glucosaminyl-(1->4)-(N-acetyl-D-muramoylpentapeptide)]-diphosphoundecaprenol:[N-acetyl-D-glucosaminyl-(1->4)-N-acetyl-D-muramoylpentapeptide]-diphosphoundecaprenol polysaccharidetransferase, EC 2.4.1.129
   Bactoprenyl diphosphate => Undecaprenyl-diphospho-N-acetylmuramoyl--N-acetylglucosamine-L-ala-D-glu-meso-2-6-diaminopimeloyl-D-ala-D-ala  (cytosol)

Genes: WP_085844834.1, WP_076787711.1, WP_035186127.1, WP_076786590.1, WP_367370207.1, WP_039098814.1